Exchange/demand reaction in Acinetobacter baumannii AB210
Subsystem of AGORA2 Acinetobacter baumannii AB210, a genome-scale metabolic model of Acinetobacter baumannii AB210, version 2.01. It holds 154 reactions and 106 genes.

reaction | equation | compartment | EC | gene rule | PMID
DM_atp_c_: Demand for ATP, Cytosolic | ATP + H2O -> ADP + H+ + phosphate | cytosol | - | - | -
dreplication: DNA replication | -> DNA replication | cytosol | - | unknown gene and AB210_RS07965 and AB210_RS21335 and unknown gene and (AB210_RS20510 or AB210_RS20220) and AB210_RS07830 and AB210_RS13055 and AB210_RS07835 and AB210_RS21955 and AB210_RS06785 and (AB210_RS21550 or AB210_RS20720) and AB210_RS07765 and AB210_RS07775 and AB210_RS11875 and AB210_RS08240 and unknown gene and AB210_RS09610 and unknown gene and AB210_RS14640 and AB210_RS21350 and AB210_RS13405 and unknown gene and AB210_RS21345 | -
pbiosynthesis: Protein biosynthesis | -> Protein biosynthesis | cytosol | - | AB210_RS12535 and AB210_RS12760 and AB210_RS12435 and AB210_RS21355 and AB210_RS0104480 and AB210_RS08090 and unknown gene and AB210_RS22420 and AB210_RS12955 and AB210_RS23265 and AB210_RS22325 and AB210_RS12445 and AB210_RS12455 and AB210_RS12765 and AB210_RS22320 and AB210_RS20060 and AB210_RS12505 and AB210_RS08430 and (AB210_RS05985 or AB210_RS13305) and AB210_RS12480 and AB210_RS20360 and AB210_RS12165 and AB210_RS12475 and AB210_RS12545 and AB210_RS18190 and AB210_RS15425 and AB210_RS17905 and AB210_RS12525 and AB210_RS12110 and AB210_RS12470 and AB210_RS14300 and AB210_RS12515 and AB210_RS07670 and AB210_RS12495 and AB210_RS12200 and AB210_RS10955 and AB210_RS12970 and AB210_RS0104850 and AB210_RS12555 and AB210_RS19490 and AB210_RS22225 and AB210_RS12510 and AB210_RS12540 and AB210_RS12520 and AB210_RS12530 and AB210_RS19415 and AB210_RS12500 and AB210_RS12560 and AB210_RS12140 and AB210_RS22220 and AB210_RS08085 and AB210_RS12565 and AB210_RS15430 and AB210_RS17900 and AB210_RS12160 and AB210_RS12485 and AB210_RS19620 and AB210_RS12135 and unknown gene and AB210_RS13445 and AB210_RS07855 and AB210_RS17135 and AB210_RS15420 and AB210_RS12550 and AB210_RS22540 and AB210_RS13915 and AB210_RS16160 and AB210_RS11710 and AB210_RS12450 and AB210_RS22545 and AB210_RS12490 and AB210_RS19475 and AB210_RS11885 and AB210_RS17895 and AB210_RS22230 and AB210_RS12460 and AB210_RS11495 | -
rtranscription: RNA transcription | -> RNA transcription | cytosol | - | AB210_RS22215 and AB210_RS14375 and AB210_RS22210 and AB210_RS12440 and unknown gene and AB210_RS0103980 and AB210_RS12960 and AB210_RS19540 and AB210_RS21360 and AB210_RS13555 and AB210_RS23055 and unknown genes | -
Boundary reactions, cytosol, leaves the system: 4-Hydroxy-benzyl alcohol; 5-deoxyribose; 5-Methylthio-D-ribose; S-Adenosyl-4-methylthio-2-oxobutanoate; Sodium; Biotin; 5-Deoxyadenosine; [ThiS protein].
Boundary reactions, extracellular space, both ways: 2-Hydroxyphenylacetate; 4-Aminobutanoate; 4-hydroxyphenylacetate; 7-Aminoclonazepam; Malonate; L-cysteate(1-); Acetate; Acetoacetate; Acetaldehyde; N-acetyl-D-glucosamine; Adenine; Adenosylcobalamin; 2-Oxoglutarate; D-alanine; L-alanine; L-alanyl-L-aspartate; L-alanyl-L-glutamine; L-alanyl-L-glutamate; L-alanylglycine; L-alanyl-L-histidine; L-alanyl-L-leucine; L-alanyl-L-threonine; Allantoin; 7-Amino Nitrozepam; Arbutin; L-arginine; L-aspartate; (R)-3-hydroxybutyrate; Butyrate; butanesulfonate; calcium(2+); Cob(I)alamin; Cob(II)alamin; Cadmium; L-cysteinylglycine; Chloramphenicol; Choline; Citrate; Chloride; Carbon dioxide; Co2+; cytosine; Cu2+; Cyanate; Clonazepam; ethanesulfonate; Ethanol; Fe2+; Fe3+; Ferrichrome; D-Fructose; Fumarate; D-Galactonate; galactitol; D-Glucosamine; glycolaldehyde; D-glucose; L-glutamate; Glycine; Glycyl-L-asparagine; Glycyl-L-aspartate; glycine betaine; Gly-Cys; Glycyl-L-glutamine; Glycyl-L-glutamate; Glycylleucine; Glycyl-L-methionine; Glycylphenylalanine; Glycylproline; Glycyl-L-tyrosine; proton; Water; Hexadecanoate (n-C16:0); hexanesulfonate; L-histidine; Hypoxanthine; L-isoleucine; Isethionic acid; potassium; D-lactate; L-lactate; L-leucine; L-lysine; L-malate; Maltose; D-Mannose; methanol; D-Methionine; L-methionine; L-methionyl-L-alanine; L-methionine-R-sulfoxide; L-Methionine Sulfoxide; magnesium; Mn2+; D-Mannitol; 3-(n-Morpholino)Propanesulfonic Acid; Menaquinone 8; methanesulfonate; Sodium; Nicotinate; Nitrosochloramphenicol; Ammonium; Nitrite; Nitrate; Nitrazepam, Benzalin, Neozepam; O2; octadecanoate (n-C18:0); Ornithine; oxalate(2-); phenylacetate; L-phenylalanine; Protoheme; keto-phenylpyruvate; hydrogenphosphate; Pimelate; (R)-Pantothenate; Diphosphate; L-proline; Riboflavin; Salicin; D-glucitol; D-serine; L-serine; sulfate; Spermidine; Succinate; Sucrose; sulfoacetate; Taurine; Thiamin; Trehalose; L-tryptophan; thiosulfate(2-); tetradecanoate (n-C14:0); L-tyrosine; uracil; L-valine; Xanthine; Zinc.
Boundary reactions, cytosol, both ways: Produced biomass; Sulfur; Thiocarboxy-[ThiS protein].

Genes: AB210_RS07965, AB210_RS21335, AB210_RS20510, AB210_RS20220, AB210_RS07830, AB210_RS13055, AB210_RS07835, AB210_RS21955, AB210_RS06785, AB210_RS21550, AB210_RS20720, AB210_RS07765, AB210_RS07775, AB210_RS11875, AB210_RS08240, AB210_RS09610, AB210_RS14640, AB210_RS21350, AB210_RS13405, AB210_RS21345, AB210_RS12535, AB210_RS12760, AB210_RS12435, AB210_RS21355, AB210_RS0104480, AB210_RS08090, AB210_RS22420, AB210_RS12955, AB210_RS23265, AB210_RS22325, AB210_RS12445, AB210_RS12455, AB210_RS12765, AB210_RS22320, AB210_RS20060, AB210_RS12505, AB210_RS08430, AB210_RS05985, AB210_RS13305, AB210_RS12480, AB210_RS20360, AB210_RS12165, AB210_RS12475, AB210_RS12545, AB210_RS18190, AB210_RS15425, AB210_RS17905, AB210_RS12525, AB210_RS12110, AB210_RS12470, AB210_RS14300, AB210_RS12515, AB210_RS07670, AB210_RS12495, AB210_RS12200, AB210_RS10955, AB210_RS12970, AB210_RS0104850, AB210_RS12555, AB210_RS19490, AB210_RS22225, AB210_RS12510, AB210_RS12540, AB210_RS12520, AB210_RS12530, AB210_RS19415, AB210_RS12500, AB210_RS12560, AB210_RS12140, AB210_RS22220, AB210_RS08085, AB210_RS12565, AB210_RS15430, AB210_RS17900, AB210_RS12160, AB210_RS12485, AB210_RS19620, AB210_RS12135, AB210_RS13445, AB210_RS07855, AB210_RS17135, AB210_RS15420, AB210_RS12550, AB210_RS22540, AB210_RS13915, AB210_RS16160, AB210_RS11710, AB210_RS12450, AB210_RS22545, AB210_RS12490, AB210_RS19475, AB210_RS11885, AB210_RS17895, AB210_RS22230, AB210_RS12460, AB210_RS11495, AB210_RS22215, AB210_RS14375, AB210_RS22210, AB210_RS12440, AB210_RS0103980, AB210_RS12960, AB210_RS19540, AB210_RS21360, AB210_RS13555, AB210_RS23055